AGORA2 Escherichia coli P0302293 6: Tyrosine metabolism
Organism: Escherichia coli P0302293 6
16 reactions and 16 genes.

- 3-Hydroxyphenylacetate + H+ + NADH + O2 -> (3,4-dihydroxyphenyl)acetate + H2O + NAD+ in the cytosol. 3-Hydroxyphenylacetate,NADH:oxygen oxidoreductase (3-hydroxylating) (EC 1.14.13.3), encoded by ECP03022936_RS01645.
- (3,4-dihydroxyphenyl)acetate + O2 -> 5-Carboxymethyl-2-hydroxymuconate semialdehyde + H+ in the cytosol. 3,4-dihydroxyphenylacetate 2,3-dioxygenase (EC 1.13.11.15), encoded by ECP03022936_RS01615.
- 5-Carboxymethyl-2-hydroxymuconate semialdehyde + H2O + NAD+ -> 5-Carboxymethyl-2-hydroxymuconate + 2 H+ + NADH in the cytosol. 4 carboxy 2 hydroxymuconate 6 semialdehyde dehydrogenase (EC 1.1.1.312), encoded by ECP03022936_RS01610.
- 5-Carboxymethyl-2-hydroxymuconate <-> 5-Carboxy-2-oxohept-3-enedioate in the cytosol. 5 carboxymethyl 2 hydroxymuconate delta isomerase (EC 5.3.3.10), encoded by ECP03022936_RS01620.
- 5-Carboxy-2-oxohept-3-enedioate + H+ -> 2-Hydroxyhepta-2-4-dienedioate + CO2 in the cytosol. 5 carboxy 2 oxohept 3 enedioate decarboxylation (EC 4.1.1.68), encoded by ECP03022936_RS01605.
- 2-Hydroxyhepta-2-4-dienedioate <-> 2-Oxohept-3-ene-1,7-dioate in the cytosol. 2-hydroxyhepta-2,4-diene-1,7-dioate isomerase (EC 4.1.1.68), encoded by ECP03022936_RS01605.
- 2-Oxohept-3-ene-1,7-dioate + H2O -> 2,4-Dihydroxyhept-2-enedioate in the cytosol. 2-oxo-hept-3-ene-1,7-dioate hydratase (EC 4.2.1.-), encoded by ECP03022936_RS01625.
- 2,4-Dihydroxyhept-2-enedioate -> Pyruvate + Succinic semialdehyde in the cytosol. 2,4-dihydroxyhept-2-ene-1,7-dioic acid aldolase (EC 4.1.2.52), encoded by ECP03022936_RS01630.
- 4-hydroxyphenylacetate + H+ + NADH + O2 -> (3,4-dihydroxyphenyl)acetate + H2O + NAD+ in the cytosol. 4-hydroxyphenylacetate,nadh[c]:oxygen oxidoreductase (3-hydroxylating) (EC 1.14.13.3), encoded by ECP03022936_RS01645.
- L-Arogenate + NAD+ <-> CO2 + NADH + L-tyrosine in the cytosol. Arogenate dehydrogenase (NAD+) (EC 1.3.1.43), encoded by 1116076.3.2862_10_23.peg.
- S-Adenosyl-L-methionine + NADPH + L-tyrosine <-> 5-Deoxyadenosine + H+ + Iminoglycine + L-methionine + NADP+ + p-Cresol in the cytosol. 2-iminoacetate synthase, encoded by 1116076.3.4378.peg.
- 2-Oxoglutarate + L-tyrosine <-> 3-(4-hydroxyphenyl)pyruvate + L-glutamate in the cytosol. Tyrosine Transaminase (EC 2.6.1.1, 2.6.1.5, 2.6.1.57, 2.6.1.9), encoded by 1116076.3.1020_21.peg or 1116076.3.2284_20.peg or 1116076.3.4449_16.peg or 1116076.3.4789_21.peg.
- 3-(4-hydroxyphenyl)pyruvate + O2 -> CO2 + homogentisate in the cytosol. 4-Hydroxyphenylpyruvate:Oxygen Oxidoreductase (EC 1.13.11.27), encoded by ECP03022936_RS02435.
- NAD+ + Prephenate -> 3-(4-hydroxyphenyl)pyruvate + CO2 + NADH in the cytosol. prephenate dehydrogenase (EC 1.3.1.12), encoded by 1116076.3.2862_10_23.peg.
- NADP+ + Prephenate -> 3-(4-hydroxyphenyl)pyruvate + CO2 + NADPH in the cytosol. PrephenateNADP+ oxidoreductase(decarboxylating) (EC 1.3.1.13), encoded by ECP03022936_RS10580.
- H2O + O2 + Tyramine -> (4-hydroxyphenyl)acetaldehyde + Hydrogen peroxide + Ammonium in the cytosol. Tyramine:Oxygen Oxidoreductase (Deaminating) (Flavin-Containing) (Cytosol) (EC 1.4.3.21, 1.4.3.4, 1.4.9.2, 1.4.99.4), encoded by ECP03022936_RS16515.

Genes: 1116076.3.4378.peg, ECP03022936_RS02435, ECP03022936_RS01645, ECP03022936_RS01610, ECP03022936_RS01605, ECP03022936_RS01620, ECP03022936_RS01630, ECP03022936_RS01615, 1116076.3.2862_10_23.peg, ECP03022936_RS01625, ECP03022936_RS10580, ECP03022936_RS16515, 1116076.3.1020_21.peg, 1116076.3.2284_20.peg, 1116076.3.4449_16.peg, 1116076.3.4789_21.peg